NAD metabolism in Finegoldia magna SY403409CC001050417
Subsystem of AGORA2 Finegoldia magna SY403409CC001050417, a genome-scale metabolic model of Finegoldia magna SY403409CC001050417, version 2.01. It holds 10 reactions and 9 genes.

1. NAD Kinase (NADK), EC 2.7.1.23
   ATP + NAD+ → ADP + H+ + NADP+  (cytosol)
   Genes: HMPREF9489_RS07955
   Rhea 18632; KEGG R00104; MetaNetX MNXR101882

2. NAD kinase (dTTP) (NADK2), EC 2.7.1.23
   dTTP + NAD+ → dTDP + H+ + NADP+  (cytosol)
   Genes: HMPREF9489_RS07955
   MetaNetX MNXR94325

3. NADH peroxidase (NPR)
   Hydrogen peroxide + H+ + NADH → 2 H2O + NAD+  (cytosol)
   Genes: HMPREF9489_RS07370

4. Purine-Nucleoside Phosphorylase (PNP), EC 2.4.2.-, 2.4.2.1
   phosphate + N-Ribosylnicotinamide ⇌ H+ + Nicotinamide + alpha-D-Ribose 1-phosphate  (cytosol)
   Genes: HMPREF9489_RS03400 or HMPREF9489_RS00150
   KEGG R02294; MetaNetX MNXR103048

5. nicotinamidase (NNAM), EC 3.5.1.19
   H2O + Nicotinamide → Nicotinate + Ammonium  (cytosol)
   Genes: HMPREF9489_RS01725
   MetaNetX MNXR83458

6. NAPRTase (NAPRT), EC 2.4.2.11
   H+ + Nicotinate + 5-Phospho-alpha-D-ribose 1-diphosphate → Nicotinate D-ribonucleotide + Diphosphate  (cytosol)
   Genes: HMPREF9489_RS10160 or HMPREF9489_RS03435
   MetaNetX MNXR101910

7. Nicotinate-Nucleotide Adenylyltransferase (NNATr), EC 2.7.7.1, 2.7.7.18
   ATP + H+ + Nicotinate D-ribonucleotide → Deamino-NAD+ + Diphosphate  (cytosol)
   Genes: 866779.4.728.peg
   Rhea 22863; KEGG R03005; MetaNetX MNXR101978

8. NAD synthase (nh3) (NADS1), EC 6.3.1.5, 6.3.5.1
   ATP + Deamino-NAD+ + Ammonium → AMP + H+ + NAD+ + Diphosphate  (cytosol)
   Genes: 866779.4.1268.peg
   Rhea 21191; KEGG R00189; MetaNetX MNXR101897

9. Nicotinate-nucleotide dimethylbenzimidazole phosphoribosyltransferase (NNDMBRT), EC 2.4.2.21
   5,6-Dimethylbenzimidazole + Nicotinate D-ribonucleotide → N1-(5-Phospho-alpha-D-ribosyl)-5,6-dimethylbenzimidazole + H+ + Nicotinate  (cytosol)
   MetaNetX MNXR3837

10. nucleotide phosphatase (NP1_r), EC 2.4.2.1
   H+ + Nicotinate + alpha-D-Ribose 1-phosphate ⇌ Nicotinate D-ribonucleoside + phosphate  (cytosol)
   Genes: HMPREF9489_RS00150 or HMPREF9489_RS03400
   MetaNetX MNXR3856

Genes: HMPREF9489_RS07955, 866779.4.1268.peg, HMPREF9489_RS10160, HMPREF9489_RS03435, HMPREF9489_RS01725, 866779.4.728.peg, HMPREF9489_RS00150, HMPREF9489_RS03400, HMPREF9489_RS07370